Sphingolipid metabolism - Yersinia pestis PBM19
KEGG pathway ypw00600
Organism: Yersinia pestis PBM19 (Prokaryotes > Bacteria > Enterobacteria > Yersinia)
Genes are placed on KEGG's reference pathway by orthology. The organism may not use every step.
Class: Metabolism > Lipid metabolism

Reactions
* N-Acylsphingosine => Glucosylceramide. UDP-glucose + N-Acylsphingosine <=> UDP + Glucosylceramide (R01497, EC 2.4.1.80). Catalysed by ceramide glucosyltransferase: CH59_4147.
* Digalactosylceramide => Galactosylceramide. Digalactosylceramide + H2O <=> Galactosylceramide + D-Galactose (R04019, EC 3.2.1.22). Catalysed by alpha-galactosidase: rafA (CH59_270).
* Lactosylceramide => Glucosylceramide. Lactosylceramide + H2O <=> Glucosylceramide + D-Galactose (R03355, EC 3.2.1.23). Catalysed by beta-galactosidase: lacZ (CH59_183).
* Gangliotriaosylceramide-II3 sulfate => Lactosylceramide sulfate. Gangliotriaosylceramide-II3 sulfate + H2O <=> Lactosylceramide sulfate + N-Acetyl-D-galactosamine (R12963, EC 3.2.1.52). Catalysed by hexosaminidase: chb (CH59_3512).
* Globoside => alpha-D-Galactosyl-(1->4)-beta-D-galactosyl-(1->4)-beta-D-glucosyl-(1<->1)-ceramide. alpha-D-Galactosyl-(1->4)-beta-D-galactosyl-(1->4)-beta-D-glucosyl-(1<->1)-ceramide + N-Acetyl-D-galactosamine <=> Globoside + H2O (R04184, EC 3.2.1.52). Catalysed by hexosaminidase: chb.
* alpha-D-Galactosyl-(1->4)-beta-D-galactosyl-(1->4)-beta-D-glucosyl-(1<->1)-ceramide => Lactosylceramide. alpha-D-Galactosyl-(1->4)-beta-D-galactosyl-(1->4)-beta-D-glucosyl-(1<->1)-ceramide + H2O <=> D-Galactose + Lactosylceramide (R03618, EC 3.2.1.22). Catalysed by alpha-galactosidase: rafA.
* N-Acetyl-D-galactosaminyl-(N-acetylneuraminyl)-D-galactosyl-D-glucosylceramide => GM3. N-Acetyl-D-galactosaminyl-(N-acetylneuraminyl)-D-galactosyl-D-glucosylceramide + H2O <=> GM3 + N-Acetyl-D-galactosamine (R04586, EC 3.2.1.52). Catalysed by hexosaminidase: chb.
* GA2 => Lactosylceramide. GA2 + H2O <=> Lactosylceramide + N-Acetyl-D-galactosamine (R03492, EC 3.2.1.52). Catalysed by hexosaminidase: chb.
